Path2Models BMID000000141208: Butirosin and neomycin biosynthesis
Organism: Salmonella heidelberg (strain SL476)
3 reactions and 3 genes.
The model assigns no subsystems; reactions are grouped by the KEGG pathway of their KEGG reaction, so a group may be only a fragment of its pathway. Arrows are two-way because the pipeline did not curate directions.

1. ATP:D-glucose 6-phosphotransferase (MNXR2720_i), EC 2.7.1.1, 2.7.1.2
   H(+) + beta-D-glucose 6-phosphate(2-) + ADP <-> ATP + D-glucopyranose  (intracellular)
   Genes: SeHA_C2661
   KEGG R00299

2. FMNH2:NAD+ oxidoreductase (MNXR55427_i), EC 1.5.1.-, 1.5.1.29, 1.5.1.39, 1.5.1.41, 1.5.1.42
   2 H(+) + NADH(2-) + flavin mononucleotide <-> FMNH2 + NAD(+)  (intracellular)
   Genes: SeHA_C4306
   KEGG R05705

3. FMNH2:NADP+ oxidoreductase (MNXR55424_i), EC 1.5.1.-, 1.5.1.29, 1.5.1.38, 1.5.1.39
   2 H(+) + flavin mononucleotide + NADPH <-> FMNH2 + NADP(+)  (intracellular)
   Genes: SeHA_C4306 or MetaCyc_GH9O_4926_MONOMER
   KEGG R05706

Genes: SeHA_C2661, SeHA_C4306, MetaCyc_GH9O_4926_MONOMER